A KEGG organism pathway
Organism: Bradyrhizobium sp. I71 (Prokaryotes > Bacteria > Alphaproteobacteria > Bradyrhizobium)
Genes are placed on KEGG's reference pathway by orthology. The organism may not use every step.
Only part of this genome's gene assignments is listed here.

[Reaction sequence 1]
1. Pyruvate => (S)-2-Acetolactate. (S)-2-Acetolactate + CO2 <=> 2 Pyruvate (R00226, EC 2.2.1.6). Catalysed by acetolactate synthase I/III small subunit: ilvN (FJV43_08960).
2. (S)-2-Acetolactate <=> 3-Hydroxy-3-methyl-2-oxobutanoic acid (R05071, EC 1.1.1.86). Catalysed by ketol-acid reductoisomerase: ilvC (FJV43_08940).
3. 3-Hydroxy-3-methyl-2-oxobutanoic acid <=> (R)-2,3-Dihydroxy-3-methylbutanoate. (R)-2,3-Dihydroxy-3-methylbutanoate + NADP+ <=> 3-Hydroxy-3-methyl-2-oxobutanoic acid + NADPH + H+ (R04440, EC 1.1.1.86). Catalysed by ketol-acid reductoisomerase: ilvC.
- Alternative to steps 2-3: (S)-2-Acetolactate => (R)-2,3-Dihydroxy-3-methylbutanoate. (R)-2,3-Dihydroxy-3-methylbutanoate + NADP+ <=> (S)-2-Acetolactate + NADPH + H+ (R04439, EC 1.1.1.86). Catalysed by ketol-acid reductoisomerase: ilvC.
4. (R)-2,3-Dihydroxy-3-methylbutanoate => 3-Methyl-2-oxobutanoic acid. (R)-2,3-Dihydroxy-3-methylbutanoate <=> 3-Methyl-2-oxobutanoic acid + H2O (R04441, EC 4.2.1.9). Catalysed by dihydroxy-acid dehydratase: ilvD (FJV43_06130), ilvD (FJV43_35880), ilvD (FJV43_36695).
5. 3-Methyl-2-oxobutanoic acid => L-Valine. L-Valine + 2-Oxoglutarate <=> 3-Methyl-2-oxobutanoic acid + L-Glutamate (R01214, EC 2.6.1.42). Catalysed by branched-chain amino acid aminotransferase: FJV43_22670.
6. New starting compound: 2-Oxobutanoate => (S)-2-Aceto-2-hydroxybutanoate. Pyruvate + 2-Oxobutanoate <=> (S)-2-Aceto-2-hydroxybutanoate + CO2 (R08648, EC 2.2.1.6). Catalysed by acetolactate synthase I/III small subunit: ilvN.
7. (S)-2-Aceto-2-hydroxybutanoate <=> (R)-3-Hydroxy-3-methyl-2-oxopentanoate (R05069, EC 1.1.1.86). Catalysed by ketol-acid reductoisomerase: ilvC.
8. (R)-3-Hydroxy-3-methyl-2-oxopentanoate <=> (R)-2,3-Dihydroxy-3-methylpentanoate. (R)-2,3-Dihydroxy-3-methylpentanoate + NADP+ <=> (R)-3-Hydroxy-3-methyl-2-oxopentanoate + NADPH + H+ (R05068, EC 1.1.1.86). Catalysed by ketol-acid reductoisomerase: ilvC.
9. (R)-2,3-Dihydroxy-3-methylpentanoate => (S)-3-Methyl-2-oxopentanoic acid. (R)-2,3-Dihydroxy-3-methylpentanoate <=> (S)-3-Methyl-2-oxopentanoic acid + H2O (R05070, EC 4.2.1.9). Catalysed by dihydroxy-acid dehydratase: ilvD.
10. (S)-3-Methyl-2-oxopentanoic acid => L-Isoleucine. L-Isoleucine + 2-Oxoglutarate <=> (S)-3-Methyl-2-oxopentanoic acid + L-Glutamate (R02199, EC 2.6.1.42). Catalysed by branched-chain amino acid aminotransferase: FJV43_22670.

[Reaction sequence 2 (genes listed for only part of it)]
1. 3-Methyl-2-oxobutanoic acid + Acetyl-CoA => alpha-Isopropylmalate. Reaction R01213.
2. alpha-Isopropylmalate <=> (2R,3S)-3-Isopropylmalate. alpha-Isopropylmalate <=> 2-Isopropylmaleate + H2O (R03968, EC 4.2.1.33). Catalysed by 3-isopropylmalate/(R)-2-methylmalate dehydratase large subunit: leuC (FJV43_17565); 3-isopropylmalate/(R)-2-methylmalate dehydratase small subunit: leuD (FJV43_17530). Then: (2R,3S)-3-Isopropylmalate <=> 2-Isopropylmaleate + H2O (R04001, EC 4.2.1.33). Catalysed by 3-isopropylmalate/(R)-2-methylmalate dehydratase large subunit: leuC; 3-isopropylmalate/(R)-2-methylmalate dehydratase small subunit: leuD.
3. (2R,3S)-3-Isopropylmalate => 4-Methyl-2-oxopentanoate. (2R,3S)-3-Isopropylmalate + NAD+ <=> (2S)-2-Isopropyl-3-oxosuccinate + NADH + H+ (R04426, EC 1.1.1.85). Catalysed by 3-isopropylmalate dehydrogenase: FJV43_27300. Then: 4-Methyl-2-oxopentanoate + CO2 <=> (2S)-2-Isopropyl-3-oxosuccinate (R01652). Non-enzymatic.

[Reaction sequence 3 (genes listed for only part of it)]
1. Pyruvate => (R)-2-Methylmalate. Reaction R07399.
2. (R)-2-Methylmalate => 2-Methylmaleate. (R)-2-Methylmalate <=> 2-Methylmaleate + H2O (R03896, EC 4.2.1.35). Catalysed by 3-isopropylmalate/(R)-2-methylmalate dehydratase large subunit: leuC; 3-isopropylmalate/(R)-2-methylmalate dehydratase small subunit: leuD.
3. 2-Methylmaleate => D-erythro-3-Methylmalate. 2-Methylmaleate + H2O <=> D-erythro-3-Methylmalate (R03898, EC 4.2.1.35). Catalysed by 3-isopropylmalate/(R)-2-methylmalate dehydratase large subunit: leuC; 3-isopropylmalate/(R)-2-methylmalate dehydratase small subunit: leuD.
4. D-erythro-3-Methylmalate => 2-Oxobutanoate. 2-Oxobutanoate + CO2 + NADH + H+ <=> D-erythro-3-Methylmalate + NAD+ (R00994, EC 1.1.1.85). Catalysed by 3-isopropylmalate dehydrogenase: FJV43_27300.

[Further reactions]
- L-Leucine <=> 4-Methyl-2-oxopentanoate. L-Leucine + 2-Oxoglutarate <=> 4-Methyl-2-oxopentanoate + L-Glutamate (R01090, EC 2.6.1.42). Catalysed by branched-chain amino acid aminotransferase: FJV43_22670.

Name of this pathway: Valine, leucine and isoleucine biosynthesis - Bradyrhizobium sp. I71
KEGG pathway brai00290
Class: Metabolism > Amino acid metabolism

[Modules complete in this genome]
- Valine/isoleucine biosynthesis, pyruvate => valine / 2-oxobutanoate => isoleucine (M00019)
- Isoleucine biosynthesis, threonine => 2-oxobutanoate => isoleucine (M00570)
- Leucine biosynthesis, 2-oxoisovalerate => 2-oxoisocaproate (M00432)
